Path2Models BMID000000142803: Methane metabolism
Organism: Candidatus Kinetoplastibacterium desouzaii TCC079E
13 reactions and 13 genes.
The model assigns no subsystems; reactions are grouped by the KEGG pathway of their KEGG reaction, so a group may be only a fragment of its pathway. Arrows are two-way because the pipeline did not curate directions.

- D-fructofuranose 1,6-bisphosphate(4-) ⇌ D-glyceraldehyde 3-phosphate + glycerone phosphate in the intracellular. D-fructose-1,6-bisphosphate D-glyceraldehyde-3-phosphate-lyase (glycerone-phosphate-forming) (EC 4.1.2.13), encoded by CDSE_0351.
- 3-phospho-D-glycerate ⇌ 2-phospho-D-glycerate in the intracellular. 2-Phospho-D-glycerate 2,3-phosphomutase (EC 5.4.2.1, 5.4.2.4), encoded by CDSE_0066.
- H2O + phosphoenolpyruvate ⇌ 2-phospho-D-glycerate in the intracellular. 2-phospho-D-glycerate hydro-lyase (phosphoenolpyruvate-forming) (EC 4.2.1.11), encoded by CDSE_0718.
- H2O + D-fructofuranose 1,6-bisphosphate(4-) ⇌ beta-D-fructofuranose 6-phosphate(2-) + phosphate in the intracellular. D-Fructose-1,6-bisphosphate 1-phosphohydrolase (EC 3.1.3.11), encoded by CDSE_0624.
- H(+) + D-fructofuranose 1,6-bisphosphate(4-) + ADP ⇌ ATP + beta-D-fructofuranose 6-phosphate(2-) in the intracellular. ATP:D-fructose-6-phosphate 1-phosphotransferase (EC 2.7.1.11), encoded by CDSE_0624.
- diphosphate(3-) + AMP + acetyl-CoA(4-) ⇌ CoA + acetate + ATP in the intracellular. Acetate:CoA ligase (AMP-forming) (EC 6.2.1.1), encoded by CDSE_0722.
- 2-oxoglutarate + O-phospho-L-serine ⇌ 3-phospho-hydroxypyruvate + L-glutamate in the intracellular. 3-Phosphoserine:2-oxoglutarate aminotransferase (EC 2.6.1.52), encoded by CDSE_0702.
- H(+) + oxaloacetate + phosphate ⇌ CO(2) + H2O + phosphoenolpyruvate in the intracellular. phosphate:oxaloacetate carboxy-lyase (adding phosphate;phosphoenolpyruvate-forming) (EC 4.1.1.31), encoded by CDSE_0288.
- H(+) + CO(2) + reduced ferredoxin + acetyl-CoA(4-) ⇌ CoA + oxidized ferredoxin + pyruvate in the intracellular. pyruvate:ferredoxin 2-oxidoreductase (CoA-acetylating) (EC 1.2.7.-, 1.2.7.1), encoded by CDSE_0547 or CDSE_0548 or CDSE_0549 or CDSE_0710.
- H2O + pyruvate + ATP ⇌ 2 H(+) + AMP + phosphoenolpyruvate + phosphate in the intracellular. ATP:pyruvate,water phosphotransferase (EC 2.7.9.2), encoded by CDSE_0585.
- (6R)-5,10-methylenetetrahydrofolate + H2O + glycine ⇌ L-serine + (6S)-5,6,7,8-tetrahydrofolate in the intracellular. 5,10-Methylenetetrahydrofolate:glycine hydroxymethyltransferase (EC 2.1.2.1), encoded by CDSE_0028.
- H2O + glycine + 5,10-methylenetetrahydromethanopterin(3-) ⇌ L-serine + 5,6,7,8-tetrahydromethanopterin(3-) in the intracellular. 5,10-methylenetetrahydromethanopterin:glycine hydroxymethyltransferase (EC 2.1.2.-, 2.1.2.1), encoded by CDSE_0028.
- L-serine + glyoxylate ⇌ glycine + 3-hydroxypyruvate in the intracellular. L-Serine:glyoxylate aminotransferase (EC 2.6.1.45), encoded by CDSE_0028.